1235829.3 (emmamglass/PATHGENN): Cysteine and methionine metabolism
Organism: Streptococcus pyogenes A20
17 reactions and 22 genes.
The model file names no subsystems; reactions are grouped by the subsystem or pathway that their identifiers have in BiGG, VMH, KEGG or MetaCyc, so a group may be only a fragment of its pathway.
The model names genes by KEGG entries, such as spy:SPy_2190. These are probably homologs, not this organism's own genes.

1. L-Serine hydro-lyase (deaminating), EC 4.3.1.17
   L-Serine ⇌ Dehydroalanine + H2O  (cytosol)
   Genes: spy:SPy_2190 or spy:SPy_2189

2. 3-Mercaptolactate:NAD+ oxidoreductase, EC 1.1.1.27
   3-Mercaptolactate + NAD ⇌ Mercaptopyruvate + NADH + H+  (cytosol)
   Genes: spy:SPy_1151

3. 3-Mercaptopyruvate:cyanide sulfurtransferase, EC 2.8.1.2
   Sulfite + Mercaptopyruvate ⇌ Pyruvate + H2S2O3  (cytosol)
   Genes: frx:F7310_00590

4. L-Cystine L-Cysteine-Lyase (Deaminating), EC 4.4.1.1, 4.4.1.8
   L-Cystine + H2O ⇌ Thiocysteine + NH3 + Pyruvate  (cytosol)
   Genes: spi:MGAS10750_Spy0152 or spym:M1GAS476_0186 or fia:NA23_01565

5. 2-keto-4-methylthiobutyrate transamination, EC 2.6.1.5, 2.6.1.57
   4-methylthio 2-oxobutyrate + L-Glutamate ⇌ 2-Oxoglutarate + L-Methionine  (cytosol)
   Genes: mdv:C5Q96_00430

6. Methionine Adenosyltransferase, EC 2.5.1.6
   L-Methionine + H2O + ATP → Phosphate + PPi + S-Adenosyl-L-methionine + H+  (cytosol)
   Genes: spy:SPy_0538 or spy:SPy_1359

7. DNA (cytosine-5-)-methyltransferase, EC 2.1.1.37
   DNA cytosine + S-Adenosyl-L-methionine ⇌ DNA 5-methylcytosine + S-Adenosyl-homocysteine + H+  (cytosol)
   Genes: ank:AnaeK_3948 or rch:RUM_11950 or spy:SPy_1077 or sgq:SGLAD_v1c04160

8. S-Adenosyl-L-homocysteine homocysteinylribohydrolase, EC 3.2.2.9
   H2O + S-Adenosyl-homocysteine ⇌ S-Ribosylhomocysteine + Adenine  (cytosol)
   Genes: spy:SPy_0447

9. 5'-methylthioadenosine nucleosidase, EC 3.2.2.16, 3.2.2.9
   5-Methylthioadenosine + H2O ⇌ 5-Methylthio-D-ribose + Adenine  (cytosol)
   Genes: spy:SPy_0447

10. S-(5-deoxy-D-ribos-5-yl)-L-homocysteine homocysteine-lyase[(4S)-4,5-dihydroxypentan-2,3-dione-forming], EC 4.4.1.21
   S-Ribosylhomocysteine → N-(3-Oxododecanoyl)homoserine lactone + Homocysteine  (cytosol)
   Genes: spy:SPy_1642

11. 5-Methyltetrahydrofolate:L-homocysteine S-methyltransferase, EC 2.1.1.13
   5-Methyltetrahydrofolate + Homocysteine ⇌ L-Methionine + Tetrahydrofolate  (cytosol)
   Genes: daa:AKL17_2636

12. L-methionine:oxidized-thioredoxin S-oxidoreductase, EC 1.8.4.13, 1.8.4.14
   H2O + L-Methionine + trdox ⇌ L-Methionine S-oxide + trdrd  (cytosol)
   Genes: spy:SPy_1365

13. Beta-cystathionase, EC 4.4.1.8
   (2R)-2-azaniumyl-4-{[(2R)-2-azaniumyl-2-carboxylatoethyl]sulfanyl}butanoate + H2O → Homocysteine + NH3 + Pyruvate  (cytosol)
   Genes: spi:MGAS10750_Spy0152 or spym:M1GAS476_0186 or fia:NA23_01565

14. Serine Acetyltransferase, EC 2.3.1.30
   Acetyl-CoA + L-Serine ⇌ CoA + O-Acetyl-L-serine  (cytosol)
   Genes: spy:SPy_1944 or mpl:Mpal_1220

15. Cysteine Synthase, EC 2.5.1.47, 2.5.1.65
   H2S + O-Acetyl-L-serine → Acetate + L-Cysteine  (cytosol)
   Genes: spy:SPy_1618

16. L-Cysteine Hydrogen-Sulfide-Lyase (Deaminating; Pyruvate-Forming), EC 4.1.99.1, 4.4.1.1, 4.4.1.28
   H2O + L-Cysteine → NH3 + Pyruvate + H+ + H2S  (cytosol)
   Genes: spi:MGAS10750_Spy0152 or spym:M1GAS476_0186 or fia:NA23_01565

17. O-Acetyl-L-Homoserine:Hydrogen Sulfide S-(3-Amino-3-Carboxypropyl)Transferase, EC 2.5.1.49, 4.2.99.10
   O-Acetyl-L-homoserine + H2S → Acetate + Homocysteine  (cytosol)
   Genes: mbry:B1812_01580

Genes: spy:SPy_0538, spy:SPy_1359, spy:SPy_2190, spy:SPy_2189, spy:SPy_1151, spy:SPy_1365, ank:AnaeK_3948, rch:RUM_11950, spy:SPy_1077, sgq:SGLAD_v1c04160, spy:SPy_1618, mdv:C5Q96_00430, spi:MGAS10750_Spy0152, spym:M1GAS476_0186, fia:NA23_01565, spy:SPy_1944, mpl:Mpal_1220, spy:SPy_1642, spy:SPy_0447, mbry:B1812_01580, daa:AKL17_2636, frx:F7310_00590